One subsystem of Brevibacterium casei S18 (Tharos-ux/miscoto_tp), a genome-scale metabolic model of Brevibacterium casei S18: 31 reactions and 21 genes.

1. R07384
   2 H+ + CMP + Plasmenylethanolamine <=> CDP-ethanolamine(1-) + 1-Alkenyl-2-acylglycerol  (cytosol)
   Genes: g.25726.CDS.2713

2. Ethanolamine ammonia-lyase, EC 4.3.1.7
   etha => Ammonium + acetaldehyde  (cytosol)
   Genes: g.25726.CDS.1546

3. Ethanolamine phosphorylase, EC 4.99.1.-
   phosphate + etha => Hydrogen peroxide + (2-Aminoethyl)phosphonate  (cytosol)
   Genes: g.25726.CDS.2118 or g.25726.CDS.2529

4. glucosamine-1-phosphate N-acetyltransferase, EC 2.3.1.157
   Acetyl-CoA + D-Glucosamine 1-phosphate => H+ + CoA + N-Acetyl-D-glucosamine 1-phosphate  (cytosol)
   Genes: 1229781.4.peg.25

5. glutamine synthetase (uaaAgld), EC 6.3.1.2
   Ammonium + ATP + Undecaprenyl-diphospho-N-acetylmuramoyl-(N-acetylglucosamine)-L-alanyl-D-glutamyl-L-lysyl-D-alanyl-D-alanine => H+ + phosphate + ADP + Undecaprenyl-diphospho-N-acetylmuramoyl-(N-acetylglucosamine)-L-alanyl-D-glutaminyl-L-lysyl-D-alanyl-D-alanine  (cytosol)
   Genes: g.25726.CDS.130 or g.25726.CDS.115

6. phosphoglucosamine mutase, EC 5.4.2.10
   D-Glucosamine 1-phosphate <=> D-Glucosamine 6-phosphate  (cytosol)
   Genes: 1229781.4.peg.791

7. myristoyl-lipoteichoic acid synthesis (n=24), linked, N-acetylglucosamine substituted, EC 2.7.8.-
   24 UDP-N-acetyl-alpha-D-glucosamine(2-) + Myristoyllipoteichoic acid (n=24), linked, unsubstituted <=> 24 H+ + 24 UDP + Myristoyllipoteichoic acid (n=24), linked, N-acetyl-D-glucosamine  (cytosol)
   Genes: g.25726.CDS.402

8. palmitoyl-lipoteichoic acid synthesis (n=24), linked, N-acetylglucosamine substituted, EC 2.7.8.-
   24 UDP-N-acetyl-alpha-D-glucosamine(2-) + Palmitoyllipoteichoic acid (n=24), linked, unsubstituted <=> 24 H+ + 24 UDP + Palmitoyllipoteichoic acid (n=24), linked, N-acetyl-D-glucosamine  (cytosol)
   Genes: g.25726.CDS.402

9. stearoyl-lipoteichoic acid synthesis (n=24), linked, N-acetylglucosamine substituted, EC 2.7.8.-
   24 UDP-N-acetyl-alpha-D-glucosamine(2-) + Stearoyllipoteichoic acid (n=24), linked, unsubstituted <=> 24 H+ + 24 UDP + Stearoyllipoteichoic acid (n=24), linked, N-acetyl-D-glucosamine  (cytosol)
   Genes: g.25726.CDS.402

10. anteisopentadecanoyl-lipoteichoic acid synthesis (n=24), linked, N-acetylglucosamine substituted, EC 2.7.8.-
   24 UDP-N-acetyl-alpha-D-glucosamine(2-) + Anteisopentadecanoyllipoteichoic acid (n=24), linked, unsubstituted <=> 24 H+ + 24 UDP + Anteisopentadecanoyllipoteichoic acid (n=24), linked, N-acetyl-D-glucosamine  (cytosol)
   Genes: g.25726.CDS.402

11. anteisoheptadecanoyl-lipoteichoic acid synthesis (n=24), linked, N-acetylglucosamine substituted, EC 2.7.8.-
   24 UDP-N-acetyl-alpha-D-glucosamine(2-) + Anteisoheptadecanoyllipoteichoic acid (n=24), linked, unsubstituted <=> 24 H+ + 24 UDP + Anteisoheptadecanoyllipoteichoic acid (n=24), linked, N-acetyl-D-glucosamine  (cytosol)
   Genes: g.25726.CDS.402

12. isotetradecanoyl-lipoteichoic acid synthesis (n=24), linked, N-acetylglucosamine substituted, EC 2.7.8.-
   24 UDP-N-acetyl-alpha-D-glucosamine(2-) + Isotetradecanoyllipoteichoic acid (n=24), linked, unsubstituted <=> 24 H+ + 24 UDP + Isotetradecanoyllipoteichoic acid (n=24), linked, N-acetyl-D-glucosamine  (cytosol)
   Genes: g.25726.CDS.402

13. isopentadecanoyl-lipoteichoic acid synthesis (n=24), linked, N-acetylglucosamine substituted, EC 2.7.8.-
   24 UDP-N-acetyl-alpha-D-glucosamine(2-) + Isopentadecanoyllipoteichoic acid (n=24), linked, unsubstituted <=> 24 H+ + 24 UDP + Isopentadecanoyllipoteichoic acid (n=24), linked, N-acetyl-D-glucosamine  (cytosol)
   Genes: g.25726.CDS.402

14. isohexadecanoyl-lipoteichoic acid synthesis (n=24), linked, N-acetylglucosamine substituted, EC 2.7.8.-
   24 UDP-N-acetyl-alpha-D-glucosamine(2-) + Isohexadecanoyllipoteichoic acid (n=24), linked, unsubstituted <=> 24 H+ + 24 UDP + Isohexadecanoyllipoteichoic acid (n=24), linked, N-acetyl-D-glucosamine  (cytosol)
   Genes: g.25726.CDS.402

15. isoheptadecanoyl-lipoteichoic acid synthesis (n=24), linked, N-acetylglucosamine substituted, EC 2.7.8.-
   24 UDP-N-acetyl-alpha-D-glucosamine(2-) + Isoheptadecanoyllipoteichoic acid (n=24), linked, unsubstituted <=> 24 H+ + 24 UDP + Isoheptadecanoyllipoteichoic acid (n=24), linked, N-acetyl-D-glucosamine  (cytosol)
   Genes: g.25726.CDS.402

16. UDP-N-acetylenolpyruvoylglucosamine reductase, EC 1.1.1.158
   H+ + NADPH + UDP-N-acetyl-3-O-(1-carboxyvinyl)-D-glucosamine => NADP+ + UDP-N-acetylmuramate  (cytosol)
   Genes: g.25726.CDS.2285

17. UDP-N-acetylmuramoyl-L-alanine synthetase, EC 6.3.2.8
   ATP + L-alanine + UDP-N-acetylmuramate => H+ + phosphate + ADP + UDP-N-acetylmuramoyl-L-alanine  (cytosol)
   Genes: g.25726.CDS.2374

18. UDP-N-acetylmuramoyl-L-alanyl-D-glutamate synthetase, EC 6.3.2.9
   ATP + D-Glutamate + UDP-N-acetylmuramoyl-L-alanine => H+ + phosphate + ADP + UDP-N-acetylmuramoyl-L-alanyl-D-glutamate  (cytosol)
   Genes: g.25726.CDS.2508

19. UDP-N-acetylmuramoyl-L-alanyl-D-glutamyl-meso-2,6-diaminopimelate synthetase, EC 6.3.2.13
   meso-2,6-Diaminoheptanedioate + ATP + UDP-N-acetylmuramoyl-L-alanyl-D-glutamate => H+ + phosphate + ADP + UDP-N-acetylmuramoyl-L-alanyl-D-gamma-glutamyl-meso-2,6-diaminopimelate  (cytosol)
   Genes: g.25726.CDS.2027

20. UDP-N-acetylmuramoyl-L-alanyl-D-glutamyl-meso-2,6-diaminopimeloyl-D-alanyl-D-alanine synthetase, EC 6.3.2.15
   ATP + D-Alanyl-D-alanine + UDP-N-acetylmuramoyl-L-alanyl-D-gamma-glutamyl-meso-2,6-diaminopimelate => H+ + phosphate + ADP + UDP-N-acetylmuramoyl-L-alanyl-D-glutamyl-meso-2,6-diaminopimeloyl-D-alanyl-D-alanine  (cytosol)
   Genes: g.25726.CDS.2579

21. phospho-N-acetylmuramoyl-pentapeptide-transferase (meso-2,6-diaminopimelate), EC 2.7.8.13
   Undecaprenyl phosphate + UDP-N-acetylmuramoyl-L-alanyl-D-glutamyl-meso-2,6-diaminopimeloyl-D-alanyl-D-alanine => UMP + Undecaprenyl-diphospho-N-acetylmuramoyl-L-alanyl-D-glutamyl-meso-2,6-diaminopimeloyl-D-alanyl-D-alanine  (cytosol)
   Genes: g.25726.CDS.2713

22. UDP-N-acetylglucosamine-N-acetylmuramyl-(pentapeptide)pyrophosphoryl-undecaprenol N-acetylglucosamine transferase, EC 2.4.1.227
   UDP-N-acetyl-alpha-D-glucosamine(2-) + Undecaprenyl-diphospho-N-acetylmuramoyl-L-alanyl-D-glutamyl-meso-2,6-diaminopimeloyl-D-alanyl-D-alanine => H+ + UDP + Undecaprenyl-diphospho-N-acetylmuramoyl-(N-acetylglucosamine)-L-ala-D-glu-meso-2,6-diaminopimeloyl-D-ala-D-ala  (cytosol)
   Genes: g.25726.CDS.2239

23. glutamine synthetase (uaagmda), EC 6.3.1.2
   Ammonium + ATP + Undecaprenyl-diphospho-N-acetylmuramoyl-(N-acetylglucosamine)-L-ala-D-glu-meso-2,6-diaminopimeloyl-D-ala-D-ala => H+ + phosphate + ADP + Undecaprenyl-diphospho-N-acetylmuramoyl-(N-acetylglucosamine)-L-alanyl-D-glutaminyl-meso-2,6-diaminopimeloyl-D-alanyl-D-alanine  (cytosol)
   Genes: g.25726.CDS.130 or g.25726.CDS.115

24. Peptidoglycan subunit synthesis
   H+ + Undecaprenyl-diphospho-N-acetylmuramoyl-(N-acetylglucosamine)-L-ala-D-glu-meso-2,6-diaminopimeloyl-D-ala-D-ala + Peptidoglycan polymer (n-1 subunits) => CO2 + Undecaprenyl diphosphate + Peptidoglycan polymer (n subunits)  (cytosol)
   Genes: g.25726.CDS.1651 or g.25726.CDS.1333 or g.25726.CDS.3006

25. undecaprenyl-diphosphatase, EC 3.6.1.27
   H2O + Undecaprenyl diphosphate => H+ + phosphate + Undecaprenyl phosphate  (cytosol)
   Genes: g.25726.CDS.159

26. UDP-N-acetylglucosamine:undecaprenylphosphate N-acetylglucosamine -1-phosphate transferase, EC 2.7.8.33
   UDP-N-acetyl-alpha-D-glucosamine(2-) + Undecaprenyl phosphate => UMP + Undecaprenyl diphospho N-acetyl-glucosamine  (cytosol)
   Genes: g.25726.CDS.402

27. phospho-N-acetylmuramoyl-pentapeptide-transferase (gamma-glutamate), EC 2.7.8.13
   Undecaprenyl phosphate + UDP-N-acetylmuramoyl-L-alanyl-gamma-D-glutamyl-L-lysyl-D-alanyl-D-alanine => UMP + Undecaprenyl-diphospho-N-acetylmuramoyl-L-alanyl-gamma-D-glutamyl-L-lysyl-D-alanyl-D-alanine  (cytosol)
   Genes: g.25726.CDS.2713

28. UDP-N-acetylglucosamine-N-acetylmuramyl-(pentapeptide)pyrophosphoryl-undecaprenol N-acetylglucosamine transferase, EC 2.4.1.227
   UDP-N-acetyl-alpha-D-glucosamine(2-) + Undecaprenyl-diphospho-N-acetylmuramoyl-L-alanyl-gamma-D-glutamyl-L-lysyl-D-alanyl-D-alanine => H+ + UDP + Undecaprenyl-diphospho-N-acetylmuramoyl-(N-acetylglucosamine)-L-alanyl-gamma-D-glutamyl-L-lysyl-D-alanyl-D-alanine  (cytosol)
   Genes: g.25726.CDS.2239

29. glutamine synthetase (uaaGgla), EC 6.3.1.2
   Ammonium + ATP + Undecaprenyl-diphospho-N-acetylmuramoyl-(N-acetylglucosamine)-L-alanyl-gamma-D-glutamyl-L-lysyl-D-alanyl-D-alanine => H+ + phosphate + ADP + Undecaprenyl-diphospho-N-acetylmuramoyl-(N-acetylglucosamine)-L-alanyl-D-isoglutaminyl-L-lysyl-D-alanyl-D-alanine  (cytosol)
   Genes: g.25726.CDS.115 or g.25726.CDS.130

30. Undecaprenyl diphosphate synthase, EC 2.5.1.31
   8 Isopentenyl diphosphate + Farnesyl diphosphate => 8 Diphosphate + Undecaprenyl diphosphate  (cytosol)
   Genes: g.25726.CDS.1874

31. URFGTT, EC 2.1.1.-
   S-Adenosyl-L-methionine + 2-Octaprenyl-6-methoxy-1,4-benzoquinone => H+ + S-Adenosyl-L-homocysteine + 2-Octaprenyl-3-methyl-6-methoxy-1,4-benzoquinone  (cytosol)
   Genes: g.25726.CDS.2514

Genes: g.25726.CDS.402, g.25726.CDS.2713, g.25726.CDS.1546, g.25726.CDS.2118, g.25726.CDS.2529, 1229781.4.peg.25, g.25726.CDS.130, g.25726.CDS.115, g.25726.CDS.1651, g.25726.CDS.1333, g.25726.CDS.3006, 1229781.4.peg.791, g.25726.CDS.2027, g.25726.CDS.2239, g.25726.CDS.2508, g.25726.CDS.2374, g.25726.CDS.2285, g.25726.CDS.159, g.25726.CDS.1874, g.25726.CDS.2579, g.25726.CDS.2514

Subsystem: Cell wall biosynthesis